Degradation of aromatic compounds - Lactococcus taiwanensis
KEGG pathway lti01220
Organism: Lactococcus taiwanensis (Prokaryotes > Bacteria > Bacilli > Lactococcus)
Genes are placed on KEGG's reference pathway by orthology. The organism may not use every step.
Class: Pathway map

Microorganisms are known to be capable of degrading diverse chemical substances including man-made chemicals in the environment that are mostly aromatic compounds. This diagram illustrates combination patterns of reaction modules for biodegradation of aromatic compounds, consisting of three main types of ring dihydroxylation modules, followed by meta- or ortho-cleavage modules, together with an optional preprocessing module for converting methyl group to carboxyl group on the aromatic ring.

## Reactions
2-Hydroxymuconate <=> gamma-Oxalocrotonate (R03966, EC 5.3.2.6). Catalysed by 4-oxalocrotonate tautomerase: JW886_03415.
Acetaldehyde => Acetyl-CoA. Acetaldehyde + CoA + NAD+ <=> Acetyl-CoA + NADH + H+ (R00228, EC 1.2.1.10). Catalysed by acetaldehyde dehydrogenase / alcohol dehydrogenase: adhE (JW886_00490).
2-Hydroxy-5-methyl-cis,cis-muconate <=> 2-Oxo-5-methyl-cis-muconate (R05389, EC 5.3.2.6). Catalysed by 4-oxalocrotonate tautomerase: JW886_03415.
2-Carboxy-2,5-dihydro-5-oxofuran-2-acetate => 2-Oxo-2,3-dihydrofuran-5-acetate. 2-Carboxy-2,5-dihydro-5-oxofuran-2-acetate <=> 2-Oxo-2,3-dihydrofuran-5-acetate + CO2 (R03470, EC 4.1.1.44). Catalysed by 4-carboxymuconolactone decarboxylase: JW886_06980.
1-Hydroxymethylnaphthalene => 1-Naphthaldehyde. 1-Hydroxymethylnaphthalene + NAD+ <=> 1-Naphthaldehyde + NADH + H+ (R06917, EC 1.1.1.1). Catalysed by acetaldehyde dehydrogenase / alcohol dehydrogenase: adhE; alcohol dehydrogenase, propanol-preferring: adhP (JW886_08490).
(2-Naphthyl)methanol => 2-Naphthaldehyde. (2-Naphthyl)methanol + NAD+ <=> 2-Naphthaldehyde + NADH + H+ (R06927, EC 1.1.1.1). Catalysed by acetaldehyde dehydrogenase / alcohol dehydrogenase: adhE; alcohol dehydrogenase, propanol-preferring: adhP.
